One subsystem of 2702.528 (emmamglass/bacterialvaginosis_interactions), a genome-scale metabolic model of Gardnerella vaginalis: 7 reactions and 8 genes.
The model file names no subsystems; reactions are grouped by the subsystem or pathway that their identifiers have in BiGG, VMH, KEGG or MetaCyc, so a group may be only a fragment of its pathway.
Gene identifiers with a prefix, such as skl:C7J89_03680, appear to be sequence matches in KEGG and can belong to other species.

1. Catechol:oxygen 2,3-oxidoreductase(decyclizing), EC 1.13.11.2
   Catechol + O2 -> 2-Hydroxymuconic semialdehyde + H+  (cytosol)
   Genes: skl:C7J89_03680

2. 2,3-dihydroxybenzenesulfonate 2,3-dioxygenase, EC 1.13.11.2
   H2O + 3-Sulfocatechol + O2 -> Sulfite + 2-Hydroxymuconate + 2 H+  (cytosol)
   Genes: skl:C7J89_03680

3. 4-oxalocrotonate tautomerase, EC 5.3.2.-, 5.3.2.6
   2-Hydroxymuconate <-> 4-Oxalocrotonate  (cytosol)
   Genes: lre:Lreu_1066

4. 4-Carboxymuconolactone carboxy-lyase, EC 4.1.1.44
   4-Carboxymuconolactone + H+ -> 3-oxoadipate-enol-lactone + CO2  (cytosol)
   Genes: lre:Lreu_1910 or mbf:BHV42_04640

5. 4-Carboxymethylbut-3-en-4-olide enol-lactonohydrolase, EC 3.1.1.24
   3-oxoadipate-enol-lactone + H2O <-> 3-Oxoadipate + H+  (cytosol)
   Genes: seqi:A6J79_05725

6. (S)-3-Hydroxybutanoyl-CoA:NADP+ oxidoreductase, EC 1.1.1.157
   NADPH + H+ + Acetoacetyl-CoA <-> NADP + (S)-3-Hydroxybutyryl-CoA  (cytosol)
   Genes: lko:ABN16_06725 or lrf:LAR_0097

7. 2,5-Dihydro-5-oxofuran-2-acetate lyase (decyclizing), EC 5.5.1.1
   cis,cis-Muconate + H+ <-> (+)-Muconolactone  (cytosol)
   Genes: bfd:NCTC4823_00647

Genes: skl:C7J89_03680, lre:Lreu_1910, mbf:BHV42_04640, lko:ABN16_06725, lrf:LAR_0097, lre:Lreu_1066, seqi:A6J79_05725, bfd:NCTC4823_00647

Subsystem: Benzoate degradation